Alanine, aspartate and glutamate metabolism in an organism or community that the file does not name
Subsystem of 645463.109.PATRIC.KEGGprot.bhi (csbl/cdifficile_diet_interactions), a genome-scale metabolic model of an organism or community that the file does not name. It holds 20 reactions and 38 genes.
The model file names no subsystems; reactions are grouped by the subsystem or pathway that their identifiers have in BiGG, VMH, KEGG or MetaCyc, so a group may be only a fragment of its pathway.
Gene identifiers with a prefix, such as cdc:CD196_0444, appear to be sequence matches in KEGG and can belong to other species.

reaction | equation | compartment | EC | gene rule | PMID
rxn24177_c: 2-Oxosuccinamate amidohydrolase | 2-Oxosuccinamate + H2O <-> NH3 + Oxaloacetate | cytosol | 3.5.1.-, 3.5.1.3 | cdc:CD196_0444 or cdc:CD196_2579 | -
rxn31885_c: 2-Oxoglutaramate amidohydrolase | 2-Oxoglutaramate + H2O <-> NH3 + 2-Oxoglutarate | cytosol | 3.5.1.-, 3.5.1.111, 3.5.1.3 | cdc:CD196_0444 or cdc:CD196_2579 | -
rxn19827_c: L-Glutamate:NAD+ oxidoreductase (deaminating) | H2O + NAD + L-Glutamate <-> NADH + NH3 + 2-Oxoglutarate + H+ | cytosol | 1.4.1.2, 1.4.1.3, 1.4.1.4 | cdf:CD630_01790 | -
rxn27887_c: Glutamate Dehydrogenase 2 | H2O + NADP + L-Glutamate <-> NADPH + NH3 + 2-Oxoglutarate + H+ | cytosol | 1.4.1.3, 1.4.1.4 | mbj:KQ51_01037 or phx:KGNDJEFE_01414 or rev:HUE57_11660 or cdc:CD196_1409 or fva:FV113G1_09890 | -
rxn27889_c: GOGAT | NADP + 2 L-Glutamate <-> NADPH + 2-Oxoglutarate + L-Glutamine + H+ | cytosol | 1.4.1.13 | phx:KGNDJEFE_01414 or rev:HUE57_11660 or cdc:CD196_1409 or fva:FV113G1_09890 | -
rxn27867_c: Gaba Transaminase | 2-Oxoglutarate + GABA <-> L-Glutamate + 4-Oxobutanoate | cytosol | 2.6.1.19 | cdf:CD630_21580 | -
rxn19836_c: Glutamate-Ammonia Ligase | NH3 + ATP + L-Glutamate -> ADP + Phosphate + L-Glutamine + H+ | cytosol | 6.3.1.2 | cdf:CD630_13430 | -
rxn30680_c: GLUN | H2O + L-Glutamine -> NH3 + L-Glutamate | cytosol | 3.5.1.2, 3.5.1.38, 6.3.5.4 | hht:F506_08165 or cdf:CD630_05580 or haxi:HAALTHF_04080n or cdf:CD630_35880 or ctc:CTC_01706 or cdf:CD630_35890 or cdc:CD196_3383 or cdc:CD196_3382 | -
rxn32371_c: Glucosamine--Fructose-6-Phosphate Aminotransferase (Isomerizing) | L-Glutamine + D-fructose-6-phosphate <-> L-Glutamate + D-Glucosamine phosphate | cytosol | 2.6.1.16 | lsp:Bsph_1258 or cdc:CD196_0132 or tsi:TSIB_0417 | -
rxn38046_c: AS | H2O + ATP + L-Aspartate + L-Glutamine -> PPi + AMP + L-Glutamate + 2 H+ + L-Asparagine | cytosol | 6.3.5.4 | cdc:CD196_1555 or cdc:CD196_0376 | -
rxn30618_c: ASNN | L-Asparagine + H2O -> NH3 + L-Aspartate | cytosol | 3.5.1.1, 3.5.1.38 | hht:F506_08165 or cdc:CD196_2361 or lec:LGMK_02530 or oan:Oant_0630 | -
rxn27717_c: ARGSS | Citrulline + ATP + L-Aspartate -> L-Argininosuccinate + PPi + AMP + 2 H+ | cytosol | 6.3.4.5 | cdf:CD630_17850 | -
rxn27716_c: 2-(Nomega-L-arginino)succinate arginine-lyase (fumarate-forming) | L-Argininosuccinate <-> L-Arginine + Fumarate | cytosol | 4.3.2.1 | cdf:CD630_25000 | -
rxn00347_c: L-Aspartate ammonia-lyase | L-Aspartate <-> Fumarate + NH3 | cytosol | 3.5.1.38, 4.3.1.1 | caby:Cabys_2095 or slr:L21SP2_1966 | -
rxn32053_c: L-ASPARTATE-OXIDASE-RXN | H2O + O2 + L-Aspartate -> Oxaloacetate + NH3 + H2O2 | cytosol | 1.4.3.16, 1.4.3.2 | cdf:CD630_23710 | -
rxn00340_c: L-Aspartate:ammonia ligase (AMP-forming) | ATP + NH3 + L-Aspartate -> PPi + AMP + 2 H+ + L-Asparagine | cytosol | 6.3.1.1, 6.3.5.4 | cdf:CD630_26950 | -
rxn00348_c: Aspartate Racemase | L-Aspartate <-> D-Aspartate | cytosol | 5.1.1.13 | cdc:CD196_2111 or cdc:CD196_1898 | -
rxn00279_c: L-Aspartate 4-Carboxy-Lyase (L-Alanine-Forming) | L-Aspartate + H+ -> CO2 + L-Alanine | cytosol | 4.1.1.12 | cdc:CD196_2360 | -
rxn32557_c: Alanine--Glyoxylate Aminotransferase | L-Alanine + Glyoxalate <-> Pyruvate + Glycine | cytosol | 2.6.1.44 | pcl:Pcal_1612 or cex:CSE_12940 | -
rxn00278_c: L-Alanine:NAD+ oxidoreductase (deaminating) | H2O + NAD + L-Alanine <-> NADH + NH3 + Pyruvate + H+ | cytosol | 1.4.1.1 | meq:MSWHS_0874 | -

Genes: cdf:CD630_13430, hht:F506_08165, cdc:CD196_2361, lec:LGMK_02530, oan:Oant_0630, cdf:CD630_05580, haxi:HAALTHF_04080n, cdf:CD630_35880, ctc:CTC_01706, cdf:CD630_35890, cdc:CD196_3383, cdc:CD196_3382, cdf:CD630_17850, cdf:CD630_23710, cdf:CD630_26950, cdf:CD630_01790, caby:Cabys_2095, slr:L21SP2_1966, mbj:KQ51_01037, phx:KGNDJEFE_01414, rev:HUE57_11660, cdc:CD196_1409, fva:FV113G1_09890, cdf:CD630_25000, lsp:Bsph_1258, cdc:CD196_0132, tsi:TSIB_0417, pcl:Pcal_1612, cex:CSE_12940, cdc:CD196_0444, cdc:CD196_2579, cdc:CD196_2111, cdc:CD196_1898, cdc:CD196_2360, cdc:CD196_1555, cdc:CD196_0376, cdf:CD630_21580, meq:MSWHS_0874